Membrane Lipid Metabolism in Lactobacillus saerimneri DSM 16049
Subsystem of EMBL GEMs Lactobacillus saerimneri DSM 16049, a genome-scale metabolic model of Lactobacillus saerimneri DSM 16049. It holds 10 reactions and 9 genes.
The model file names no subsystems; reactions are grouped by the subsystem or pathway that their identifiers have in BiGG, VMH, KEGG or MetaCyc, so a group may be only a fragment of its pathway.

- 2 Acetyl-CoA <=> Acetoacetyl-CoA + Coenzyme A in the cytosol. Acetyl-CoA C-acetyltransferase (EC 2.3.1.9), no gene assigned.
- Acetyl-CoA + Butanoyl-CoA <=> 3-Oxohexanoyl-CoA + Coenzyme A in the cytosol. Acetyl-CoA C-acyltransferase (butanoyl-CoA) (r) (EC 2.3.1.9), no gene assigned.
- Acetyl-CoA + ATP + Bicarbonate => ADP + H+ + Malonyl-CoA + Phosphate in the cytosol. Acetyl-CoA carboxylase (EC 6.4.1.2), encoded by WP_009551359.1 and WP_027826301.1 and WP_027826302.1 and WP_027826303.1.
- Acyl carrier protein + Malonyl-CoA <=> Coenzyme A + Malonyl-[acyl-carrier protein] in the cytosol. Malonyl-CoA-ACP transacylase (EC 2.3.1.86), encoded by WP_027826298.1 or WP_027826894.1 or (acpP [WP_009554701_1] and WP_027826298.1).
- Acetyl-ACP + H+ + Malonyl-[acyl-carrier protein] => Acyl carrier protein + Acetoacetyl-ACP + CO2 in the cytosol. Beta-ketoacyl-ACP synthase (EC 2.3.1.86), encoded by WP_027826297.1 or WP_027826300.1.
- Acyl carrier protein + Acetyl-CoA <=> Acetyl-ACP + Coenzyme A in the cytosol. Acetyl-CoA ACP transacylase (EC 2.3.1.86), encoded by WP_027826297.1 or (acpP [WP_009554701_1] and WP_027826297.1).
- Acetyl-CoA + H+ + Malonyl-[acyl-carrier protein] => Acetoacetyl-ACP + CO2 + Coenzyme A in the cytosol. Beta-ketoacyl-ACP synthase (2) (EC 2.3.1.180), encoded by WP_027826297.1.
- H+ + Malonyl-[acyl-carrier protein] => Acetyl-ACP + CO2 in the cytosol. Malonyl-ACP decarboxylase (EC 4.1.1.87), encoded by WP_027826297.1.
- Flavin adenine dinucleotide oxidized + Stearoyl-CoA (n-C18:0CoA) <=> Flavin adenine dinucleotide reduced + Trans-Octadec-2-enoyl-CoA in the cytosol. Acyl-CoA dehydrogenase (octadecanoyl-CoA), no gene assigned.
- Octadecenoyl-CoA (n-C18:1CoA) <=> Trans-Octadec-2-enoyl-CoA in the cytosol. 3-cis-2-trans-enoyl-CoA isomerase (EC 5.3.3.8), no gene assigned.

Genes: WP_009551359.1, WP_027826301.1, WP_027826302.1, WP_027826303.1, WP_027826297.1, acpP, WP_027826300.1, WP_027826298.1, WP_027826894.1